# Cardiolipin Biosynthesis CL(16:0/18:1(9Z)/18:1(9Z)/22:5(7Z,10Z,13Z,16Z,19Z)) (SMP0092707, PW093728)

Organism: Rattus norvegicus
Category: Metabolic

## Summary
Cardiolipin (CL) is an important component of the inner mitochondrial membrane where it constitutes about 20% of the total lipid composition. It is essential for the optimal function of numerous enzymes that are involved in mitochondrial energy metabolism (Wikipedia). Cardiolipin biosynthesis occurs mainly in the mitochondria, but there also exists an alternative synthesis route for CDP-diacylglycerol that takes place in the endoplasmic reticulum. This second route may supplement this pathway. All membrane-localized enzymes are coloured dark green in the image. First, dihydroxyacetone phosphate (or glycerone phosphate) from glycolysis is used by the cytosolic enzyme glycerol-3-phosphate dehydrogenase [NAD(+)] to synthesize sn-glycerol 3-phosphate. Second, the mitochondrial outer membrane enzyme glycerol-3-phosphate acyltransferase esterifies an acyl-group to the sn-1 position of sn-glycerol 3-phosphate to form 1-acyl-sn-glycerol 3-phosphate (lysophosphatidic acid or LPA). Third, the enzyme 1-acyl-sn-glycerol-3-phosphate acyltransferase converts LPA into phosphatidic acid (PA or 1,2-diacyl-sn-glycerol 3-phosphate) by esterifying an acyl-group to the sn-2 position of the glycerol backbone. PA is then transferred to the inner mitochondrial membrane to continue cardiolipin synthesis. Fourth, magnesium-dependent phosphatidate cytidylyltransferase catalyzes the conversion of PA into CDP-diacylglycerol. Fifth, CDP-diacylglycerol--glycerol-3-phosphate 3-phosphatidyltransferase synthesizes phosphatidylglycerophosphate (PGP). Sixth, phosphatidylglycerophosphatase and protein-tyrosine phosphatase dephosphorylates PGP to form phosphatidylglycerol (PG). Last, cardiolipin synthase catalyzes the synthesis of cardiolipin by transferring a phosphatidyl group from a second CDP-diacylglycerol to PG. It requires a divalent metal cation cofactor.

## Reactions and transport
1. NADH + Dihydroxyacetone phosphate + Hydrogen Ion => NAD + Glycerol 3-phosphate; catalysed by Glycerol-3-phosphate dehydrogenase [NAD(+)], cytoplasmic (Gpd1l)
2. Palmityl-CoA + Glycerol 3-phosphate => Coenzyme A + LPA(16:0/0:0); catalysed by Glycerol-3-phosphate acyltransferase 2, mitochondrial (Gpat2)
3. Oleoyl-CoA + LPA(16:0/0:0) => Coenzyme A + PA(16:0/18:1(9Z)); catalysed by 1-acylglycerol-3-phosphate O-acyltransferase 1
4. Transport: PA(16:0/18:1(9Z)) [Mitochondrial Outer Membrane] => PA(16:0/18:1(9Z)) [Mitochondrial Inner Membrane]
5. PA(16:0/18:1(9Z)) + Cytidine triphosphate => CDP-DG(16:0/18:1(9Z)) + Pyrophosphate; catalysed by Phosphatidate cytidylyltransferase (Cds2); EC 2.7.7.41
6. CDP-DG(16:0/18:1(9Z)) + Glycerol 3-phosphate => Cytidine monophosphate + PGP(16:0/18:1(9Z)); catalysed by CDP-diacylglycerol--glycerol-3-phosphate 3-phosphatidyltransferase (Pgs1); EC 2.7.8.5
7. Water + PGP(16:0/18:1(9Z)) => PG(16:0/18:1(9Z)) + Phosphate; catalysed by Phosphatidylglycerophosphatase and protein-tyrosine phosphatase 1 (Ptpmt1)
8. CDP-DG(18:1(9Z)/22:5(7Z,10Z,13Z,16Z,19Z)) + PG(16:0/18:1(9Z)) => Cytidine monophosphate + CL(16:0/18:1(9Z)/18:1(9Z)/22:5(7Z,10Z,13Z,16Z,19Z)); catalysed by Cardiolipin synthase (CMP-forming) (Crls1)

## Linked pathways
Glycolysis via Dihydroxyacetone phosphate

## Proteins
Phosphatidate cytidylyltransferase (Cds2, G3V8W2); Phosphatidylglycerophosphatase and protein-tyrosine phosphatase 1 (Ptpmt1, G3V7B6); CDP-diacylglycerol--glycerol-3-phosphate 3-phosphatidyltransferase (Pgs1, D4A5W8); Cardiolipin synthase (CMP-forming) (Crls1, Q5U2V5); Glycerol-3-phosphate dehydrogenase [NAD(+)] (Gpd1l, D3ZAP9); Glycerol-3-phosphate acyltransferase 2, mitochondrial (Gpat2, D3ZI76); 1-acylglycerol-3-phosphate O-acyltransferase 1

## Metabolites
CDP-DG(16:0/18:1(9Z)); CDP-DG(18:1(9Z)/22:5(7Z,10Z,13Z,16Z,19Z)); CL(16:0/18:1(9Z)/18:1(9Z)/22:5(7Z,10Z,13Z,16Z,19Z)); Coenzyme A; Cytidine monophosphate; Cytidine triphosphate; Dihydroxyacetone phosphate; Glycerol 3-phosphate; Hydrogen Ion; LPA(16:0/0:0); NAD; NADH; Oleoyl-CoA; PA(16:0/18:1(9Z)); PG(16:0/18:1(9Z)); PGP(16:0/18:1(9Z)); Palmityl-CoA; Phosphate; Pyrophosphate; Water